SRR9274794.asm1 (Gibbons-Lab/2021_microbiome_course_data): Cofactor and Prosthetic Group Metabolism
Organism: an organism or community that the file does not name
18 reactions and 16 genes.
The model file names no subsystems; reactions are grouped by the subsystem or pathway that their identifiers have in BiGG, VMH, KEGG or MetaCyc, so a group may be only a fragment of its pathway.

- 4-(cytidine 5'-diphospho)-2-C-methyl-D-erythritol + ATP -> 2-phospho-4-(cytidine 5'-diphospho)-2-C-methyl-D-erythritol + ADP + H+ in the cytosol. 4-(cytidine 5'-diphospho)-2-C-methyl-D-erythritol kinase, encoded by k141_71_3.
- ATP + Dephospho-CoA -> ADP + CoA + H+ in the cytosol. Dephospho-CoA kinase, encoded by k141_4_15.
- ATP + GTP -> AMP + Guanosine 3'-diphosphate 5'-triphosphate + H+ in the cytosol. ATP:GTP 3'-diphosphotransferase (EC 2.7.6.5), encoded by k141_44_43 or k141_75_14.
- 4-Amino-5-hydroxymethyl-2-methylpyrimidine + ATP -> 4-Amino-2-methyl-5-phosphomethylpyrimidine + ADP + H+ in the cytosol. Hydroxymethylpyrimidine kinase (ATP), encoded by k141_28_56.
- ATP + H+ + Lipoate -> Lipoyl-AMP + Diphosphate in the cytosol. Lipoate-ATP adenylate transferase, encoded by k141_22_12.
- ATP + NAD+ -> ADP + NADP+ + H+ in the cytosol. NAD kinase, encoded by k141_47_38.
- ATP + Pyridoxal -> ADP + Pyridoxal 5'-phosphate + H+ in the cytosol. Pyridoxal kinase, encoded by k141_28_56.
- ATP + Riboflavin C17H20N4O6 -> ADP + FMN C17H19N4O9P + H+ in the cytosol. Riboflavin kinase, encoded by k141_1_18.
- ATP + FMN C17H19N4O9P + H+ -> FAD + Diphosphate in the cytosol. FMN adenylyltransferase, encoded by k141_1_18.
- Fe2+ + Staphyloferrin A <-> Iron bound extracellular staphyloferrin A in the extracellular space. Staphyloferrin A Mediated Iron Acquisition, encoded by k141_4_11.
- Fe2+ + Staphyloferrin B <-> Iron bound extracellular staphyloferrin B in the extracellular space. Staphyloferrin B Mediated Iron Acquisition, encoded by k141_4_11.
- Hydrogen peroxide + Reduced thioredoxin -> 2 H2O + Oxidized thioredoxin in the cytosol. Hydrogen peroxide reductase (thioredoxin) (EC 1.11.1.15, 1.11.1.16), encoded by k141_22_4 or k141_54_27 or k141_71_49 or (k141_22_4 and k141_71_49).
- ATP + L-Cysteine + 1-deoxy-D-xylulose 5-phosphate + L-Tyrosine -> 4-Hydroxy-benzyl alcohol + 4-Methyl-5-(2-phosphoethyl)-thiazole + L-Alanine + AMP + CO2 + H2O + Diphosphate + H+ in the cytosol. Thiazole phosphate synthesis, encoded by k141_44_71.
- GcvH N6-(lipoyl)lysine + Glycine + H+ -> CO2 + S-Aminomethyldihydrolipoylprotein (gcvH) in the cytosol. Glycine-cleavage complex, encoded by k141_22_8.
- S-Aminomethyldihydrolipoylprotein (gcvH) + 5,6,7,8-Tetrahydrofolate -> Dihydrolipolprotein (gcvH) + 5,10-Methylenetetrahydrofolate + Ammonium in the cytosol. Glycine cleavage complex, encoded by k141_22_8.
- Dihydrolipolprotein (gcvH) + NAD+ <-> GcvH N6-(lipoyl)lysine + H+ + NADH in the cytosol. Glycine-cleavage complex, encoded by k141_22_8 and k141_76_31.
- N-Lipoyl gcvh-L protein + NAD+ -> N-Lipoyl ADP-ribose gcvh-L protein + Nicotinamide in the cytosol. GcvH-L complex ADP ribosylation, no gene assigned.
- N-Lipoyl ADP-ribose gcvh-L protein + H2O -> ADPribose + N-Lipoyl gcvh-L protein + H+ in the cytosol. GcvH-L complex reverse ADP ribosylation, encoded by k141_44_127.